One subsystem of AGORA2 Haemophilus influenzae 7P49H1, a genome-scale metabolic model of Haemophilus influenzae 7P49H1, version 2.01: 8 reactions and 1 gene.
Reactions are grouped by the subsystem they have in other AGORA2 strains.

reaction | equation | compartment | EC | gene rule | PMID
N-acetylglutamate synthase | Acetyl-CoA + L-glutamate => N-acetyl-L-glutamate(2-) + Coenzyme A + proton | cytoplasm | 2.3.1.1 | - | -
Acetylornithine deacetylase, reversible | N(2)-acetyl-L-ornithine + Water <=> Acetate + Ornithine | cytoplasm | 3.5.1.14, 3.5.1.16 | - | -
ornithine carbamoyltransferase | Carbamoyl phosphate + Ornithine <=> L-citrulline + proton + hydrogenphosphate | cytoplasm | 2.1.3.3 | 521005.3.1769_21.peg | -
Ornithine Decarboxylase | proton + Ornithine => Carbon dioxide + Putrescine | cytoplasm | 4.1.1.17 | - | -
Spermidine Synthase | S-Adenosylmethioninamine + Putrescine => 5-Methylthioadenosine + proton + Spermidine | cytoplasm | 2.5.1.16 | - | -
N-acetyl-g-glutamyl-phosphate reductase | 2-acetamido-5-oxopentanoate + Nicotinamide adenine dinucleotide phosphate + hydrogenphosphate <=> N-acetyl-L-gamma-glutamyl phosphate(3-) + proton + Nicotinamide adenine dinucleotide phosphate - reduced | cytoplasm | 1.2.1.38 | - | -
Arginase | L-arginine + Water => Ornithine + Urea | cytoplasm | 3.5.3.1 | - | -
L-Glutamate 5-Semialdehyde Dehydratase (Spontaneous) | L-Glutamate 5-semialdehyde => 1-Pyrroline-5-carboxylate + Water + proton | cytoplasm | - | - | -

Subsystem: Urea cycle